One subsystem of Path2Models BMID000000140361, a genome-scale metabolic model of Leptospira interrogans serogroup Icterohaemorrhagiae serovar copenhageni (strain Fiocruz L1-130): 16 reactions and 14 genes.
The model assigns no subsystems; reactions are grouped by the KEGG pathway of their KEGG reaction, so a group may be only a fragment of its pathway. Arrows are two-way because the pipeline did not curate directions.

reaction | equation | compartment | EC | gene rule | PMID
Pyridoxamine-5'-phosphate:oxygen oxidoreductase (deaminating) | H2O + pyridoxamine 5'-phosphate(1-) + dioxygen ⇌ NH4(+) + pyridoxal 5'-phosphate + hydrogen peroxide | intracellular | 1.4.3.5 | pdxH or MetaCyc_GHQI_2513_MONOMER | -
Pyridoxamine:oxygen oxidoreductase (deaminating) | H2O + dioxygen + pyridoxaminium(1+) ⇌ NH4(+) + hydrogen peroxide + pyridoxal | intracellular | 1.4.3.5 | pdxH | -
Pyridoxine:oxygen oxidoreductase (deaminating) | dioxygen + pyridoxine ⇌ hydrogen peroxide + pyridoxal | intracellular | 1.1.3.12, 1.4.3.5 | pdxH | -
Pyridoxine:NADP+ 4-oxidoreductase | H(+) + pyridoxal + NADPH ⇌ pyridoxine + NADP(+) | intracellular | 1.1.1.65 | pdxH | -
ATP:pyridoxine 5'-phosphotransferase | H(+) + pyridoxine 5'-phosphate(2-) + ADP ⇌ ATP + pyridoxine | intracellular | 2.7.1.-, 2.7.1.35 | - | -
Pyridoxal:NAD+ 4-oxidoreductase | H(+) + NADH(2-) + 4-pyridoxolactone ⇌ pyridoxal + NAD(+) | intracellular | 1.1.1.107 | MetaCyc_GHQI_3547_MONOMER or MetaCyc_GHQI_3708_MONOMER or MetaCyc_GHQI_2314_MONOMER | -
NAD-dependent threonine 4-phosphate dehydrogenase | 2 H(+) + NADH(2-) + (2S)-2-amino-3-oxo-4-(phosphonatooxy)butanoate ⇌ 4-(phosphonooxy)-L-threonine + NAD(+) | intracellular | 1.1.1.262 | LIC_RS14480 or MetaCyc_GHQI_2811_MONOMER | -
4-phospho-D-erythronate:NAD+ 2-oxidoreductase | H(+) + NADH(2-) + (R)-3-hydroxy-2-oxo-4-(phosphonatoooxy)butanoate ⇌ 4-O-phosphonato-D-erythronate(3-) + NAD(+) | intracellular | 1.1.1.290 | MetaCyc_GHQI_2547_MONOMER | -
D-erythrose 4-phosphate:NAD+ oxidoreductase | H2O + D-erythrose 4-phosphate(2-) + NAD(+) ⇌ 2 H(+) + NADH(2-) + 4-O-phosphonato-D-erythronate(3-) | intracellular | 1.2.1.72 | MetaCyc_GHQI_2082_MONOMER | -
O-Phospho-4-hydroxy-L-threonine phospho-lyase (adding water) | H2O + 4-(phosphonooxy)-L-threonine ⇌ 4-hydroxy-L-threonine + phosphate | intracellular | 4.2.3.1 | thrC | -
O-Phospho-4-hydroxy-L-threonine:2-oxoglutarate aminotransferase | 2-oxoglutarate + 4-(phosphonooxy)-L-threonine ⇌ (R)-3-hydroxy-2-oxo-4-(phosphonatoooxy)butanoate + L-glutamate | intracellular | 2.6.1.52 | serC or MetaCyc_GHQI_314_MONOMER | -
ATP:pyridoxal 5'-phosphotransferase | H(+) + pyridoxal 5'-phosphate + ADP ⇌ ATP + pyridoxal | intracellular | 2.7.1.35 | - | -
Pyridoxine 5-phosphate:oxygen oxidoreductase | dioxygen + pyridoxine 5'-phosphate(2-) ⇌ pyridoxal 5'-phosphate + hydrogen peroxide | intracellular | 1.4.3.5 | pdxH or MetaCyc_GHQI_2513_MONOMER | -
pyridoxine 5'-phosphate synthase | H(+) + 2 H2O + pyridoxine 5'-phosphate(2-) + phosphate ⇌ 3-ammonio-2-oxopropyl phosphate(1-) + 1-deoxy-D-xylulose 5-phosphate(2-) | intracellular | 2.6.99.2 | LIC_RS11485 or MetaCyc_GHQI_2241_MONOMER | -
R07406 | 2 H(+) + (2S)-2-amino-3-oxo-4-(phosphonatooxy)butanoate ⇌ 3-ammonio-2-oxopropyl phosphate(1-) + CO(2) | intracellular | 1.1.1.262 | - | -
ATP:pyridoxal 5'-phosphotransferase | H(+) + pyridoxamine 5'-phosphate(1-) + ADP ⇌ ATP + pyridoxaminium(1+) | intracellular | 2.7.1.35 | - | -

Genes: pdxH, MetaCyc_GHQI_2513_MONOMER, thrC, LIC_RS14480, MetaCyc_GHQI_2811_MONOMER, serC, MetaCyc_GHQI_314_MONOMER, LIC_RS11485, MetaCyc_GHQI_2241_MONOMER, MetaCyc_GHQI_3547_MONOMER, MetaCyc_GHQI_3708_MONOMER, MetaCyc_GHQI_2314_MONOMER, MetaCyc_GHQI_2547_MONOMER, MetaCyc_GHQI_2082_MONOMER

Subsystem: Vitamin B6 metabolism